One subsystem of KBase model GCF_000204155.1, a genome-scale metabolic model of Micromonospora maris AB-18-032: 3 reactions and 3 genes.
The model file names no subsystems; reactions are grouped by the subsystem or pathway that their identifiers have in BiGG, VMH, KEGG or MetaCyc, so a group may be only a fragment of its pathway.

reaction | equation | compartment | EC | gene rule | PMID
D-Fructose 1-phosphate D-glyceraldehyde-3-phosphate-lyase | D-fructose-1-phosphate <-> Glycerone-phosphate + D-Glyceraldehyde | cytosol | 4.1.2.13 | VAB18032_RS00675 | -
D-Mannose 6-phosphate 1,6-phosphomutase | D-mannose-6-phosphate <-> D-Mannose1-phosphate | cytosol | 5.4.2.8 | VAB18032_RS05110 | -
GDP:D-mannose-1-phosphate guanylyltransferase | GDP + D-Mannose1-phosphate <-> Phosphate + GDP-mannose | cytosol | 2.7.7.22 | VAB18032_RS04900 | -

Genes: VAB18032_RS00675, VAB18032_RS04900, VAB18032_RS05110

Subsystem: Fructose and mannose metabolism